One subsystem of SRR9275565.asm1 (Gibbons-Lab/2021_microbiome_course_data), a genome-scale metabolic model of an organism or community that the file does not name: 63 reactions and 55 genes.
The model file names no subsystems; reactions are grouped by the subsystem or pathway that their identifiers have in BiGG, VMH, KEGG or MetaCyc, so a group may be only a fragment of its pathway.

reaction | equation | compartment | EC | gene rule | PMID
Calcium / sodium antiporter (1:1) | Calcium [cytosol] + Sodium [periplasm] ⇌ Calcium [periplasm] + Sodium [cytosol] | several | - | k141_1085_48 | -
Chloride transport out via proton antiport (2:1) (periplasm) | 2 Chloride [cytosol] + H+ [periplasm] → 2 Chloride [periplasm] + H+ [cytosol] | several | - | k141_1162_86 or k141_627_29 | -
Copper (Cu+2) ABC transporter (periplasm) | ATP [cytosol] + Copper [cytosol] + H2O [cytosol] → ADP [cytosol] + Copper [periplasm] + H+ [cytosol] + Phosphate [cytosol] | several | 3.6.3.4 | k141_1194_108 or k141_534_91 | -
23dhbsz3  Fe III import | 2-3-dihydroxybenzoylserine trimer-Fe-III [extracellular space] + H+ [periplasm] → 2-3-dihydroxybenzoylserine trimer-Fe-III [periplasm] + H+ [cytosol] | several | - | k141_778_18 | -
23dhbsz3 Fe III transport via ABC system periplasm | ATP [cytosol] + 2-3-dihydroxybenzoylserine trimer-Fe-III [periplasm] + H2O [cytosol] → ADP [cytosol] + 2-3-dihydroxybenzoylserine trimer-Fe-III [cytosol] + H+ [cytosol] + Phosphate [cytosol] | several | - | k141_1001_61 and k141_176_37 and k141_627_22 | -
Fe3dhbzs3 Fe III reduction and offloading | FADH2 + 2 2-3-dihydroxybenzoylserine trimer-Fe-III → 2 2-3-dihydroxybenzoylserine trimer + FAD + 2 Fe2+ + 4 H+ | cytosol | - | - | -
23DHBS polymer hydrolase | 2-3-dihydroxybenzoylserine trimer + H2O → 2-3-dihydroxybenzoylserine dimer + 2,3-dihydroxybenzoylserine + H+ | cytosol | - | - | -
23DHBS polymer hydrolase | 2-3-dihydroxybenzoylserine dimer + H2O → 2 2,3-dihydroxybenzoylserine + H+ | cytosol | - | - | -
Iron (Fe+2) transport out via proton antiport (periplasm) | Fe2+ [cytosol] + H+ [periplasm] → Fe2+ [periplasm] + H+ [cytosol] | several | - | k141_1085_71 | -
Iron (II) transport via ABC system (periplasm) | ATP [cytosol] + Fe2+ [periplasm] + H2O [cytosol] → ADP [cytosol] + Fe2+ [cytosol] + H+ [cytosol] + Phosphate [cytosol] | several | - | k141_534_67 or k141_712_5 | -
Ferroxidase | 4 Fe2+ + 4 H+ + O2 → 4 Iron (Fe3+) + 2 H2O | cytosol | 1.16.3.1 | k141_676_158 | -
Iron (II) transport in via proton symport (periplasm) | Fe2+ [periplasm] + H+ [periplasm] → Fe2+ [cytosol] + H+ [cytosol] | several | - | k141_573_46 | -
Iron transport from ferric-dicitrate via ABC system (periplasm) | ATP [cytosol] + Fe(III)dicitrate [periplasm] + H2O [cytosol] → ADP [cytosol] + 2 Citrate [cytosol] + Iron (Fe3+) [cytosol] + H+ [cytosol] + Phosphate [cytosol] | several | - | (k141_176_36 and k141_627_22) or (k141_176_37 and k141_628_33) or (k141_1001_60 and k141_1001_61 and k141_933_1) | -
Iron (III) transport via ABC system (periplasm to cytoplasm) | ATP [cytosol] + Iron (Fe3+) [periplasm] + H2O [cytosol] → ADP [cytosol] + Iron (Fe3+) [cytosol] + H+ [cytosol] + Phosphate [cytosol] | several | 3.6.3.30 | k141_772_36 | -
Fe-enterobactin transport via ABC system (periplasm) | ATP [cytosol] + Fe-enterobactin [periplasm] + H2O [cytosol] → ADP [cytosol] + Fe-enterobactin [cytosol] + H+ [cytosol] + Phosphate [cytosol] | several | 3.6.3.34 | (k141_1001_61 and k141_176_37) or (k141_1001_61 and k141_176_37 and k141_627_22) or (k141_176_36 and k141_176_37 and k141_627_22) | -
Fe-enterobactin reduction (Fe(III)-unloading) | FADH2 + 2 Fe-enterobactin → 2 Enterochelin + FAD + 2 Fe2+ + 2 H+ | cytosol | - | - | -
Enterochelin transport (secretion periplasm) | Enterochelin [periplasm] + H+ [periplasm] → Enterochelin [extracellular space] + H+ [cytosol] | several | - | - | -
Mercury (Hg+2) ABC transporter (periplasm) | ATP [cytosol] + H2O [cytosol] + Mercury charged 2 [cytosol] → ADP [cytosol] + H+ [cytosol] + Mercury charged 2 [periplasm] + Phosphate [cytosol] | several | - | k141_1194_108 | -
Mercury (Hg+2) transport out via proton antiport (periplasm) | H+ [periplasm] + Mercury charged 2 [cytosol] → H+ [cytosol] + Mercury charged 2 [periplasm] | several | - | k141_1085_71 | -
Magnesium (+2) transport in via diffusion | Magnesium [periplasm] → Magnesium [cytosol] | several | - | k141_534_5 | -
Magnesium (Mg+2) ABC transporter (ubtake, periplasm) | ATP [cytosol] + H2O [cytosol] + Magnesium [periplasm] → ADP [cytosol] + H+ [cytosol] + Magnesium [cytosol] + Phosphate [cytosol] | several | 3.6.3.2 | k141_1147_157 or (k141_388_65 and k141_534_5) | -
Molybdate transport via ABC system (periplasm) | ATP [cytosol] + H2O [cytosol] + Molybdate [periplasm] → ADP [cytosol] + H+ [cytosol] + Molybdate [cytosol] + Phosphate [cytosol] | several | 3.6.3.29 | k141_628_120 or k141_726_79 or k141_772_99 or k141_843_33 or k141_894_110 | -
Sodium proton antiporter (H:NA is 2) (periplasm) | 2 H+ [periplasm] + Sodium [cytosol] → 2 H+ [cytosol] + Sodium [periplasm] | several | - | k141_573_41 | -
Sodium transport out via proton antiport (cytoplasm to periplasm) | H+ [periplasm] + Sodium [cytosol] → H+ [cytosol] + Sodium [periplasm] | several | - | k141_350_79 or k141_355_7 or k141_388_26 | -
Ammonia reversible transport (periplasm) | Ammonium [periplasm] ⇌ Ammonium [cytosol] | several | - | k141_668_225 (can also be spontaneous) | -
O2 transport via diffusion (periplasm) | O2 [periplasm] ⇌ O2 [cytosol] | several | - | none (spontaneous) | -
Phosphate reversible transport via symport (periplasm) | H+ [periplasm] + Phosphate [periplasm] → H+ [cytosol] + Phosphate [cytosol] | several | - | k141_628_89 | -
Phosphate export via facillated diffusion (periplasm) | Phosphate [cytosol] → Phosphate [periplasm] | several | - | k141_1147_154 | -
Phosphate transport via ABC system (uptake, periplasm) | ATP [cytosol] + H2O [cytosol] + Phosphate [periplasm] → ADP [cytosol] + H+ [cytosol] + 2 Phosphate [cytosol] | several | 3.6.3.27 | k141_772_100 and k141_772_98 and k141_772_99 | -
Salmochelin s2 Fe III import | H+ [periplasm] + Salmochelin-S2-Fe-III [extracellular space] → H+ [cytosol] + Salmochelin-S2-Fe-III [periplasm] | several | - | k141_461_8 | -
Salmochelin s2 Fe III transport via ABC system periplasm | ATP [cytosol] + H2O [cytosol] + Salmochelin-S2-Fe-III [periplasm] → ADP [cytosol] + H+ [cytosol] + Phosphate [cytosol] + Salmochelin-S2-Fe-III [cytosol] | several | - | (k141_1001_61 and k141_176_37) or (k141_1001_61 and k141_176_37 and k141_627_22) | -
Salmochelin s2 Fe III reduction and offloading | FADH2 + 2 Salmochelin-S2-Fe-III → FAD + 2 Fe2+ + 4 H+ + 2 Salmochelin-S2 | cytosol | - | - | -
Salmochelin s2 hydrolase | H2O + Salmochelin-S2 → Salmochelin-S1 + Salmochelin-SX | cytosol | - | - | -
Salmochelin s1 hydrolase | H2O + Salmochelin-S1 → 2,3-dihydroxybenzoylserine + Salmochelin-SX + H+ | cytosol | - | - | -
Salmochelin S4 Fe III transport via ABC system periplasm | ATP [cytosol] + H2O [cytosol] + Salmochelin-S4-Fe-III [periplasm] → ADP [cytosol] + H+ [cytosol] + Phosphate [cytosol] + Salmochelin-S4-Fe-III [cytosol] | several | - | (k141_1001_61 and k141_176_37) or (k141_1001_61 and k141_176_37 and k141_627_22) | -
Salmochelin S4 Fe III reduction Fe III unloading | FADH2 + 2 Salmochelin-S4-Fe-III → FAD + 2 Fe2+ + 4 H+ + 2 Salmochelin-S4 | cytosol | - | - | -
Salmochelin S4 transport secretion periplasm | H+ [periplasm] + Salmochelin-S4 [periplasm] → H+ [cytosol] + Salmochelin-S4 [extracellular space] | several | - | - | -
Selenite transport via diffusion, cytosol | Selenite [extracellular space] ⇌ Selenite [cytosol] | several | - | - | -
Selenatenate transport via ABC system (periplasm) | ATP [cytosol] + H2O [cytosol] + Selenate [periplasm] → ADP [cytosol] + H+ [cytosol] + Phosphate [cytosol] + Selenate [cytosol] | several | - | k141_409_20 or k141_843_33 or k141_894_110 | -
SELt | Selenate [extracellular space] ⇌ Selenate [cytosol] | several | - | - | -
Selenate transport via proton symport (periplasm) | 2 H+ [periplasm] + Selenate [periplasm] → 2 H+ [cytosol] + Selenate [cytosol] | several | - | k141_894_110 | -
Selenite ABC transporter (periplasm) | ATP [cytosol] + H2O [cytosol] + Selenite [periplasm] → ADP [cytosol] + H+ [cytosol] + Phosphate [cytosol] + Selenite [cytosol] | several | - | k141_894_110 | -
Selenite transport via proton symport (periplasm) | H+ [periplasm] + Selenite [periplasm] → H+ [cytosol] + Selenite [cytosol] | several | - | k141_894_110 | -
Sulfate transport in via proton symport (periplasm to cytoplasm) | H+ [periplasm] + Sulfate [periplasm] → H+ [cytosol] + Sulfate [cytosol] | several | - | k141_752_44 | -
Sulfate transport via ABC system (periplasm) | ATP [cytosol] + H2O [cytosol] + Sulfate [periplasm] → ADP [cytosol] + H+ [cytosol] + Phosphate [cytosol] + Sulfate [cytosol] | several | 3.6.3.25 | k141_628_121 or k141_772_99 or k141_843_33 or k141_894_110 | -
Thiosulfate transport via ABC system (periplasm) | ATP [cytosol] + H2O [cytosol] + Thiosulfate [periplasm] → ADP [cytosol] + H+ [cytosol] + Phosphate [cytosol] + Thiosulfate [cytosol] | several | 3.6.3.25 | k141_843_33 or k141_894_110 | -
Cadmium (Cd+2) ABC transporter (periplasm) | ATP [cytosol] + Cadmium [cytosol] + H2O [cytosol] → ADP [cytosol] + Cadmium [periplasm] + H+ [cytosol] + Phosphate [cytosol] | several | 3.6.3.3, 3.6.3.46 | k141_1194_108 | -
Cadmium (+2) transport in via permease (no H+) | Cadmium [periplasm] → Cadmium [cytosol] | several | - | - | -
Cadmium (Cd+2) transport out via proton antiport (periplasm) | Cadmium [cytosol] + H+ [periplasm] → Cadmium [periplasm] + H+ [cytosol] | several | - | k141_1085_71 | -
Cobalt (Co+2) ABC transporter (periplasm) | ATP [cytosol] + Co2+ [cytosol] + H2O [cytosol] → ADP [cytosol] + Co2+ [periplasm] + H+ [cytosol] + Phosphate [cytosol] | several | - | k141_1194_108 or k141_772_36 | -
Cobalt II transport via ABC system periplasm I | ATP [cytosol] + Co2+ [periplasm] + H2O [cytosol] → ADP [cytosol] + Co2+ [cytosol] + H+ [cytosol] + Phosphate [cytosol] | several | - | k141_462_55 or k141_628_146 or k141_772_36 | -
Cobalt (Co+2) transport out via proton antiport (periplasm) | Co2+ [cytosol] + H+ [periplasm] → Co2+ [periplasm] + H+ [cytosol] | several | - | k141_1085_71 | -
Potassium ABC transporter (periplasm) | ATP [cytosol] + H2O [cytosol] + Potassium [periplasm] → ADP [cytosol] + H+ [cytosol] + Potassium [cytosol] + Phosphate [cytosol] | several | 3.6.3.10, 3.6.3.12 | (k141_70_24 and k141_70_25) or (k141_70_23 and k141_70_24 and k141_70_25) or (k141_70_21 and k141_70_23 and k141_70_24 and k141_70_25) | -
Potassium transport out via proton antiport (periplasm) | H+ [periplasm] + Potassium [cytosol] → H+ [cytosol] + Potassium [periplasm] | several | - | k141_1194_168 or k141_350_79 or k141_355_7 or k141_668_168 or (k141_1140_1 and k141_336_15) | -
Potassium transport in via proton symport (periplasm) | H+ [periplasm] + Potassium [periplasm] → H+ [cytosol] + Potassium [cytosol] | several | - | k141_336_24 or k141_627_32 or (k141_336_24 and k141_336_25) | -
Manganese (Mn+2) transport out via proton antiport (periplasm) | H+ [periplasm] + Manganese [cytosol] → H+ [cytosol] + Manganese [periplasm] | several | - | k141_1085_71 | -
Manganese Mn2 transport via ABC system periplasm | ATP [cytosol] + H2O [cytosol] + Manganese [periplasm] → ADP [cytosol] + H+ [cytosol] + Manganese [cytosol] + Phosphate [cytosol] | several | 3.6.3.35 | k141_1085_83 or k141_534_67 | -
Nickle (Ni+2) ABC transporter (periplasm) | ATP [cytosol] + H2O [cytosol] + Nickel [cytosol] → ADP [cytosol] + H+ [cytosol] + Nickel [periplasm] + Phosphate [cytosol] | several | 3.6.3.24 | k141_1194_108 | -
Nickel transport via ABC system (uptake, periplasm) | ATP [cytosol] + H2O [cytosol] + Nickel [periplasm] → ADP [cytosol] + H+ [cytosol] + Nickel [cytosol] + Phosphate [cytosol] | several | 3.6.3.24 | k141_772_36 | -
Nickle (Ni+2) transport out via proton antiport (periplasm) | H+ [periplasm] + Nickel [cytosol] → H+ [cytosol] + Nickel [periplasm] | several | - | k141_1085_71 | -
Zinc (Zn+2) ABC transporter, efflux (periplasm) | ATP [cytosol] + H2O [cytosol] + Zinc [cytosol] → ADP [cytosol] + H+ [cytosol] + Phosphate [cytosol] + Zinc [periplasm] | several | 3.6.3.5 | k141_1194_108 | -
Zinc (Zn+2) transport via ABC system (periplasm) | ATP [cytosol] + H2O [cytosol] + Zinc [periplasm] → ADP [cytosol] + H+ [cytosol] + Phosphate [cytosol] + Zinc [cytosol] | several | 3.6.3.5 | k141_1085_83 or (k141_1085_83 and k141_534_67) or (k141_1085_82 and k141_1085_83 and k141_534_67) | -
Zinc (Zn+2) transport out via proton antiport (periplasm) | H+ [periplasm] + Zinc [cytosol] → H+ [cytosol] + Zinc [periplasm] | several | - | k141_1085_71 | -

Genes: k141_1085_48, k141_1194_108, k141_1085_71, k141_1162_86, k141_627_29, k141_772_36, k141_534_91, k141_462_55, k141_628_146, k141_1001_61, k141_176_37, k141_627_22, k141_778_18, k141_534_67, k141_712_5, k141_573_46, k141_176_36, k141_628_33, k141_1001_60, k141_933_1, k141_676_158, k141_70_24, k141_70_25, k141_70_23, k141_70_21, k141_336_24, k141_627_32, k141_336_25, k141_1194_168, k141_350_79, k141_355_7, k141_668_168, k141_1140_1, k141_336_15, k141_534_5, k141_1147_157, k141_388_65, k141_1085_83, k141_628_120, k141_726_79, k141_772_99, k141_843_33, k141_894_110, k141_573_41, k141_388_26, k141_668_225, k141_628_89, k141_1147_154, k141_772_100, k141_772_98, k141_461_8, k141_409_20, k141_752_44, k141_628_121, k141_1085_82

Subsystem: Inorganic Ion Transport and Metabolism